Bacterial secretion system - Helicobacter pylori SNT49
KEGG pathway hen03070
Organism: Helicobacter pylori SNT49 (Prokaryotes > Bacteria > Campylobacterota > Helicobacter)
Genes are placed on KEGG's reference pathway by orthology. The organism may not use every step.
Class: Environmental Information Processing > Membrane transport

Gram-negative bacteria secrete a wide range of proteins whose functions include biogenesis of organelles, such as pilli and flagella, nutrient acquisition, virulence, and efflux of drugs and other toxins. Six distinct secretion systems have been shown to mediate protein export through the inner and outer membranes of Gram-negative bacteria. These pathways are highly conserved throughout the Gram-negative bacterial species. In Gram-positive bacteria, secreted proteins are commonly translocated across the single membrane by the Sec pathway or the two-arginine (Tat) pathway.

Genes:
secD (HPSNT_07780): preprotein translocase subunit SecD [K03072]
secF (HPSNT_07775): preprotein translocase subunit SecF [K03074]
secE (HPSNT_06020): preprotein translocase subunit SecE [K03073]
secG (HPSNT_06305): preprotein translocase subunit SecG [K03075]
secY (HPSNT_06530): preprotein translocase subunit SecY [K03076]
yajC (HPSNT_07785): preprotein translocase subunit YajC [K03210]
HPSNT_07165: membrane protein insertase [K03217]
HPSNT_04055: preprotein translocase subunit SecA [K03070; EC 7.4.2.8]
HPSNT_03950: signal recognition particle-docking protein FtsY [K03110]
HPSNT_05745: signal recognition particle protein [K03106; EC 3.6.5.4]
HPSNT_01775: Sec-independent protein translocase protein tatA/E-like protein [K03116]
HPSNT_02085: sec-independent translocase [K03117]
HPSNT_02080: Sec-independent protein translocase protein tatC-like protein [K03118]
HPSNT_04580: vacuolating cytotoxin [K11028]
HPSNT_00445: hypothetical protein [K03203]
HPSNT_00415: VirB11 type IV secretion ATPase [K03196; EC 7.4.2.8]
HPSNT_07000: type IV secretion system ATPase [K03196; EC 7.4.2.8]
HPSNT_02705: cag pathogenicity island protein alpha [K03196; EC 7.4.2.8]
HPSNT_00395: conjugal transfer protein (traG) [K03205; EC 7.4.2.8]
